mycolate biosynthesis in an organism or community that the file does not name
Subsystem of filtered-Reactions.tbl (DriesClose/Validation-PaRMMoSaHN), a genome-scale metabolic model of an organism or community that the file does not name. It holds 59 reactions and 8 genes.

1. Dodecanoyl-[acyl-carrier protein]:malonyl-CoA C-acyltransferase(decarboxylating, oxoacyl- and enoyl-reducing), EC 1.3.1.9
   H+ + NADH + (2E)-Dodecenoyl-[acp] => NAD + Dodecanoyl-ACP  (cytosol)
   Genes: KDHFCO_02875 or KDHFCO_09475
   KEGG R04724; MetaNetX MNXR109080

2. dodecanoyl-[acyl-carrier-protein]:malonyl-[acyl-carrier-protein] C-acyltransferase (decarboxylating), EC 2.3.1.180
   H+ + Dodecanoyl-ACP + Malonyl-acyl-carrierprotein- => CO2 + 3-oxotetradecanoyl-acp + ACP  (cytosol)
   Genes: KDHFCO_09245 or KDHFCO_09265 or KDHFCO_09475
   KEGG R04726; MetaNetX MNXR109082

3. (3R)-3-Hydroxytetradecanoyl-[acyl-carrier-protein]:NADP+ oxidoreductase, EC 2.3.1.86
   NADP + HMA <=> H+ + NADPH + 3-oxotetradecanoyl-acp  (cytosol)
   Genes: KDHFCO_09475
   KEGG R04566; MetaNetX MNXR94944

4. acetyl-CoA:[acyl-carrier-protein] S-acetyltransferase, EC 2.3.1.180
   Acetyl-CoA + ACP <=> CoA + Acetyl-ACP  (cytosol)
   Genes: KDHFCO_09265 or KDHFCO_09475
   KEGG R01624; MetaNetX MNXR95376

5. Acyl-[acyl-carrier-protein]:malonyl-[acyl-carrier-protein] C-acyltransferase (decarboxylating), EC 2.3.1.180
   H+ + Malonyl-acyl-carrierprotein- + Acetyl-ACP => CO2 + Acetoacetyl-ACP + ACP  (cytosol)
   Genes: KDHFCO_09245 or KDHFCO_09265 or KDHFCO_09475
   KEGG R04355; MetaNetX MNXR100912

6. (3R)-3-Hydroxybutanoyl-[acyl-carrier protein]:NADP+ oxidoreductase, EC 2.3.1.86
   NADP + (R)-3-Hydroxybutanoyl-[acyl-carrier protein] <=> H+ + NADPH + Acetoacetyl-ACP  (cytosol)
   Genes: KDHFCO_09475
   KEGG R04533; MetaNetX MNXR94951

7. Malonyl-CoA:[acyl-carrier-protein] S-malonyltransferase, EC 2.3.1.39
   Malonyl-CoA + ACP => CoA + Malonyl-acyl-carrierprotein-  (cytosol)
   Genes: KDHFCO_09255 or KDHFCO_09475
   KEGG R01626; MetaNetX MNXR101421

8. Octanoyl-[acyl-carrier protein]:malonyl-[acyl-carrier-protein] C-acyltransferase (decarboxylating), EC 2.3.1.180
   H+ + Octanoyl-ACP + Malonyl-acyl-carrierprotein- => CO2 + 3-oxodecanoyl-acp + ACP  (cytosol)
   Genes: KDHFCO_09245 or KDHFCO_09265 or KDHFCO_09475
   KEGG R04960; MetaNetX MNXR109251

9. (3R)-3-Hydroxydecanoyl-[acyl-carrier-protein]:NADP+ oxidoreductase, EC 2.3.1.86
   H+ + NADPH + 3-oxodecanoyl-acp => NADP + (R)-3-Hydroxydecanoyl-[acyl-carrier protein]  (cytosol)
   Genes: KDHFCO_09475
   KEGG R04534; MetaNetX MNXR94941

10. (3R)-3-Hydroxybutanoyl-[acyl-carrier-protein] hydro-lyase, EC 4.2.1.59, 4.2.1.58, 4.2.1.60, 4.2.1.61
   (R)-3-Hydroxydecanoyl-[acyl-carrier protein] <=> H2O + (2E)-Decenoyl-[acp]  (cytosol)
   Genes: KDHFCO_02870 or KDHFCO_09235 or KDHFCO_09475
   KEGG R04535; MetaNetX MNXR94876

11. Decanoyl-[acyl-carrier protein]:malonyl-CoA C-acyltransferase(decarboxylating, oxoacyl- and enoyl-reducing), EC 1.3.1.9
   H+ + NADH + (2E)-Decenoyl-[acp] => NAD + Decanoyl-ACP  (cytosol)
   Genes: KDHFCO_02875 or KDHFCO_09475
   KEGG R04961; MetaNetX MNXR109252

12. Decanoyl-[acyl-carrier protein]:malonyl-[acyl-carrier-protein] C-acyltransferase (decarboxylating), EC 2.3.1.180
   H+ + Decanoyl-ACP + Malonyl-acyl-carrierprotein- => CO2 + 3-oxododecanoyl-acp + ACP  (cytosol)
   Genes: KDHFCO_09245 or KDHFCO_09265 or KDHFCO_09475
   KEGG R04963; MetaNetX MNXR109254

13. (3R)-3-Hydroxydodecanoyl-[acyl-carrier-protein]:NADP+ oxidoreductase, EC 2.3.1.86
   NADP + D-3-Hydroxydodecanoyl-[acp] <=> H+ + NADPH + 3-oxododecanoyl-acp  (cytosol)
   Genes: KDHFCO_09475
   KEGG R04964; MetaNetX MNXR94942

14. Tetradecanoyl-[acyl-carrier protein]:malonyl-[acyl-carrier-protein] C-acyltransferase (decarboxylating), EC 2.3.1.180
   H+ + Myristoyl-ACP + Malonyl-acyl-carrierprotein- => CO2 + 3-oxohexadecanoyl-acp + ACP  (cytosol)
   Genes: KDHFCO_09245 or KDHFCO_09265 or KDHFCO_09475
   KEGG R04968; MetaNetX MNXR109257

15. (3R)-3-Hydroxypalmitoyl-[acyl-carrier-protein]:NADP+ oxidoreductase, EC 2.3.1.86
   NADP + R-3-hydroxypalmitoyl-acyl-carrierprotein- <=> H+ + NADPH + 3-oxohexadecanoyl-acp  (cytosol)
   Genes: KDHFCO_09475
   KEGG R04543; MetaNetX MNXR94946

16. butyryl-[acyl-carrier protein]:malonyl-[acyl-carrier-protein] C-acyltransferase (decarboxylating), EC 2.3.1.180
   H+ + Butyryl-ACP + Malonyl-acyl-carrierprotein- => CO2 + 3-Oxohexanoyl-[acp] + ACP  (cytosol)
   Genes: KDHFCO_09245 or KDHFCO_09265 or KDHFCO_09475
   KEGG R04952; MetaNetX MNXR109245

17. (3R)-3-Hydroxyhexanoyl-[acyl-carrier-protein]:NADP+ oxidoreductase, EC 2.3.1.86
   NADP + D-3-Hydroxyhexanoyl-[acp] <=> H+ + NADPH + 3-Oxohexanoyl-[acp]  (cytosol)
   Genes: KDHFCO_09475
   KEGG R04953; MetaNetX MNXR94952

18. hexanoyl-[acyl-carrier protein]:malonyl-[acyl-carrier-protein] C-acyltransferase (decarboxylating), EC 2.3.1.180
   H+ + Hexanoyl-ACP + Malonyl-acyl-carrierprotein- => CO2 + 3-oxooctanoyl-acp + ACP  (cytosol)
   Genes: KDHFCO_09245 or KDHFCO_09265 or KDHFCO_09475
   KEGG R04957; MetaNetX MNXR109248

19. (3R)-3-Hydroxyoctanoyl-[acyl-carrier-protein]:NADP+ oxidoreductase, EC 2.3.1.86
   NADP + (R)-3-Hydroxyoctanoyl-[acyl-carrier protein] <=> H+ + NADPH + 3-oxooctanoyl-acp  (cytosol)
   Genes: KDHFCO_09475
   KEGG R04536; MetaNetX MNXR94953

20. 3-oxoacyl-[acyl-carrier-protein] synthase (n-C12:1), EC 2.3.1.179, 2.3.1.41
   H+ + Malonyl-acyl-carrierprotein- + cis-dec-3-enoyl-[acyl-carrier protein] => CO2 + ACP + 3-oxo-cis-dodec-5-enoyl-[acyl-carrier protein]  (cytosol)
   Genes: KDHFCO_09245

21. 3-oxoacyl-[acyl-carrier-protein] synthase (n-C14:1), EC 2.3.1.179, 2.3.1.41
   H+ + Malonyl-acyl-carrierprotein- + cis-dodec-5-enoyl-[acyl-carrier protein] => CO2 + ACP + 3-oxo-cis-myristol-7-eoyl-[acyl-carrier protein]  (cytosol)
   Genes: KDHFCO_09245

22. 3-oxoacyl-[acyl-carrier-protein] synthase (n-C16:1), EC 2.3.1.179, 2.3.1.41
   H+ + Malonyl-acyl-carrierprotein- + Tetradecenoyl-ACP => CO2 + ACP + 3-oxo-cis-palm-9-eoyl-[acyl-carrier protein]  (cytosol)
   Genes: KDHFCO_09245

23. 3-oxoacyl-[acyl-carrier-protein] synthase (n-C18:0), EC 2.3.1.179, 2.3.1.41
   H+ + Malonyl-acyl-carrierprotein- + Palmitoyl-ACP => CO2 + ACP + 3-Oxooctadecanoyl-[acyl-carrier protein]  (cytosol)
   Genes: KDHFCO_09245

24. 3-oxoacyl-[acyl-carrier-protein] synthase (n-C18:1), EC 2.3.1.179, 2.3.1.41
   H+ + Malonyl-acyl-carrierprotein- + Hexadecenoyl-ACP => CO2 + ACP + 3-oxo-cis-vacc-11-enoyl-[acyl-carrier protein]  (cytosol)
   Genes: KDHFCO_09245

25. b-ketoacyl synthetase (Iso-C14:0), EC 2.3.1.179, 2.3.1.41
   12 H+ + 8 NADPH + 4 Malonyl-acyl-carrierprotein- + Iso-C6:0 ACP => 4 H2O + 4 CO2 + 8 NADP + 4 ACP + Iso-C14:0 ACP  (cytosol)
   Genes: KDHFCO_09245

26. b-ketoacyl synthetase (Iso-C15:0), EC 2.3.1.179, 2.3.1.41
   12 H+ + 8 NADPH + 4 Malonyl-acyl-carrierprotein- + Iso-C7:0 ACP => 4 H2O + 4 CO2 + 8 NADP + 4 ACP + iso-C15:0 ACP  (cytosol)
   Genes: KDHFCO_09245

27. b-ketoacyl synthetase (C15:0), EC 2.3.1.179, 2.3.1.41
   15 H+ + 10 NADPH + 5 Malonyl-acyl-carrierprotein- + Fatty Acid (n-C5:0 ACP) => 5 H2O + 5 CO2 + 10 NADP + 5 ACP + pentadecanoyl-ACP (n-C15:0ACP)  (cytosol)
   Genes: KDHFCO_09245

28. b-ketoacyl synthetase (Iso-C16:0), EC 2.3.1.179, 2.3.1.41
   15 H+ + 10 NADPH + 5 Malonyl-acyl-carrierprotein- + Iso-C6:0 ACP => 5 H2O + 5 CO2 + 10 NADP + 5 ACP + Iso-C16:0 ACP  (cytosol)
   Genes: KDHFCO_09245

29. b-ketoacyl synthetase (C17:0), EC 2.3.1.179, 2.3.1.41
   18 H+ + 12 NADPH + 6 Malonyl-acyl-carrierprotein- + Fatty Acid (n-C5:0 ACP) => 6 H2O + 6 CO2 + 12 NADP + 6 ACP + heptadecanoyl-ACP (n-C17:0ACP)  (cytosol)
   Genes: KDHFCO_09245

30. MALONYL-ACPDECARBOX-RXN, EC 2.3.1.179, 2.3.1.41
   H+ + Malonyl-acyl-carrierprotein- => CO2 + Acetyl-ACP  (cytosol)
   Genes: KDHFCO_09245

31. (3R)-3-Hydroxybutanoyl-[acyl-carrier-protein] hydro-lyase, EC 4.2.1.59, 4.2.1.58, 4.2.1.60, 4.2.1.61
   (R)-3-Hydroxybutanoyl-[acyl-carrier protein] => H2O + But-2-enoyl-[acyl-carrier protein]  (cytosol)
   Genes: KDHFCO_02870 or KDHFCO_09235
   KEGG R04428; MetaNetX MNXR94886

32. Butyryl-[acyl-carrier protein]:malonyl-CoA C-acyltransferase(decarboxylating, oxoacyl- and enoyl-reducing), EC 1.3.1.9
   H+ + NADH + But-2-enoyl-[acyl-carrier protein] => NAD + Butyryl-ACP  (cytosol)
   Genes: KDHFCO_02875 or KDHFCO_09475
   KEGG R04429; MetaNetX MNXR108883

33. 3-hydroxyacyl-[acyl-carrier-protein] dehydratase (n-C4:0), EC 4.2.1.59, 4.2.1.58, 4.2.1.60, 4.2.1.61
   (R)-3-Hydroxyacyl-[acyl-carrier protein] <=> H2O + But-2-enoyl-[acyl-carrier protein]  (cytosol)
   Genes: KDHFCO_02870 or KDHFCO_09235

34. (3R)-3-Hydroxybutanoyl-[acyl-carrier-protein] hydro-lyase, EC 4.2.1.59, 4.2.1.58, 4.2.1.60, 4.2.1.61
   D-3-Hydroxyhexanoyl-[acp] <=> H2O + (2E)-Hexenoyl-[acp]  (cytosol)
   Genes: KDHFCO_02870 or KDHFCO_09235 or KDHFCO_09475
   KEGG R04954; MetaNetX MNXR94887

35. Hexanoyl-[acyl-carrier protein]:malonyl-CoA C-acyltransferase(decarboxylating, oxoacyl- and enoyl-reducing), EC 1.3.1.9
   H+ + NADH + (2E)-Hexenoyl-[acp] => NAD + Hexanoyl-ACP  (cytosol)
   Genes: KDHFCO_02875 or KDHFCO_09475
   KEGG R04955; MetaNetX MNXR109246

36. (3R)-3-Hydroxypalmitoyl-[acyl-carrier-protein] hydro-lyase, EC 4.2.1.59, 4.2.1.58, 4.2.1.60, 4.2.1.61
   R-3-hydroxypalmitoyl-acyl-carrierprotein- <=> H2O + (2E)-Hexadecenoyl-[acp]  (cytosol)
   Genes: KDHFCO_02870 or KDHFCO_09235 or KDHFCO_09475
   KEGG R04544; MetaNetX MNXR94881

37. Hexadecanoyl-[acyl-carrier protein]:malonyl-CoA C-acyltransferase(decarboxylating, oxoacyl- and enoyl-reducing), EC 1.3.1.9
   H+ + NADH + (2E)-Hexadecenoyl-[acp] => NAD + hexadecanoyl-acp  (cytosol)
   Genes: KDHFCO_02875 or KDHFCO_09475
   KEGG R04969; MetaNetX MNXR109258

38. trans hexadecenoyl-[acp] reductase, EC 1.3.1.9
   H+ + NADH + (2E)-Hexadecenoyl-[acp] => NAD + Palmitoyl-ACP  (cytosol)
   Genes: KDHFCO_02875

39. (3R)-3-Hydroxybutanoyl-[acyl-carrier-protein] hydro-lyase, EC 4.2.1.59, 4.2.1.58, 4.2.1.60, 4.2.1.61
   (R)-3-Hydroxyoctanoyl-[acyl-carrier protein] => H2O + (2E)-Octenoyl-[acp]  (cytosol)
   Genes: KDHFCO_02870 or KDHFCO_09235 or KDHFCO_09475
   KEGG R04537; MetaNetX MNXR94888

40. Octanoyl-[acyl-carrier protein]:malonyl-CoA C-acyltransferase(decarboxylating, oxoacyl- and enoyl-reducing), EC 1.3.1.9
   H+ + NADH + (2E)-Octenoyl-[acp] => NAD + Octanoyl-ACP  (cytosol)
   Genes: KDHFCO_02875 or KDHFCO_09475
   KEGG R04958; MetaNetX MNXR109249

41. (3R)-3-Hydroxypalmitoyl-[acyl-carrier-protein] hydro-lyase, EC 4.2.1.59, 4.2.1.58, 4.2.1.60, 4.2.1.61
   HMA <=> H2O + (2E)-Tetradecenoyl-[acp]  (cytosol)
   Genes: KDHFCO_02870 or KDHFCO_09235 or KDHFCO_09475
   KEGG R04568; MetaNetX MNXR94879

42. Tetradecanoyl-[acyl-carrier protein]:malonyl-CoA C-acyltransferase(decarboxylating, oxoacyl- and enoyl-reducing), EC 1.3.1.9
   H+ + NADH + (2E)-Tetradecenoyl-[acp] => NAD + Myristoyl-ACP  (cytosol)
   Genes: KDHFCO_02875 or KDHFCO_09475
   KEGG R04966; MetaNetX MNXR109255

43. acyl-[acyl-carrier-protein]:NAD+ oxidoreductase, EC 1.3.1.9
   H+ + NADH + trans-2,3-Dehydroacyl-[acyl-carrier protein] => NAD + Acyl-[acyl-carrier protein]  (cytosol)
   Genes: KDHFCO_02875
   KEGG R01403; MetaNetX MNXR106970

44. S-Adenosyl-L-methionine:unsaturated-phospholipid methyltransferase (cyclizing), EC 2.1.1.79
   S-Adenosyl-L-methionine + Phospholipid olefinic fatty acid => H+ + S-Adenosyl-homocysteine + Phospholipid cyclopropane fatty acid  (cytosol)
   Genes: KDHFCO_11185
   KEGG R03411; MetaNetX MNXR108154

45. (3R)-3-Hydroxypalmitoyl-[acyl-carrier protein] hydro-lyase, EC 4.2.1.59, 4.2.1.58, 4.2.1.60, 4.2.1.61
   R-3-hydroxypalmitoyl-acyl-carrierprotein- <=> H2O + 2-Hexadecenoyl-[acyl-carrier protein]  (cytosol)
   Genes: KDHFCO_02870 or KDHFCO_09235

46. rxn07579, EC 1.3.1.9
   H+ + NADH + (2E)-Octadecenoyl-[acp] => NAD + Stearoyl-[acyl-carrier protein]  (cytosol)
   Genes: KDHFCO_02875
   KEGG R07765; MetaNetX MNXR111353

47. 3-hydroxyacyl-[acyl-carrier-protein] dehydratase (n-C12:1), EC 4.2.1.59, 4.2.1.58, 4.2.1.60, 4.2.1.61
   (R)-3-hydroxy-cis-dodec-5-enoyl-[acyl-carrier protein] => H2O + trans-3-cis-5-dodecenoyl-[acyl-carrier protein]  (cytosol)
   Genes: KDHFCO_02870 or KDHFCO_09235

48. enoyl-[acyl-carrier-protein] reductase (NADH) (n-C12:1), EC 1.3.1.9
   H+ + NADH + trans-3-cis-5-dodecenoyl-[acyl-carrier protein] <=> NAD + cis-dodec-5-enoyl-[acyl-carrier protein]  (cytosol)
   Genes: KDHFCO_02875

49. 3-hydroxyacyl-[acyl-carrier-protein] dehydratase (n-C14:1), EC 4.2.1.59, 4.2.1.58, 4.2.1.60, 4.2.1.61
   (R)-3-hydroxy-cis-myristol-7-eoyl-[acyl-carrier protein] => H2O + trans-3-cis-7-myristoleoyl-[acyl-carrier protein]  (cytosol)
   Genes: KDHFCO_02870 or KDHFCO_09235

50. enoyl-[acyl-carrier-protein] reductase (NADH) (n-C14:1), EC 1.3.1.9
   H+ + NADH + trans-3-cis-7-myristoleoyl-[acyl-carrier protein] <=> NAD + Tetradecenoyl-ACP  (cytosol)
   Genes: KDHFCO_02875

51. 3-hydroxyacyl-[acyl-carrier-protein] dehydratase (n-C16:1), EC 4.2.1.59, 4.2.1.58, 4.2.1.60, 4.2.1.61
   (R)-3-hydroxy-cis-palm-9-eoyl-[acyl-carrier protein] => H2O + trans-3-cis-9-palmitoleoyl-[acyl-carrier protein]  (cytosol)
   Genes: KDHFCO_02870 or KDHFCO_09235

52. enoyl-[acyl-carrier-protein] reductase (NADH) (n-C16:1), EC 1.3.1.9
   H+ + NADH + trans-3-cis-9-palmitoleoyl-[acyl-carrier protein] <=> NAD + Hexadecenoyl-ACP  (cytosol)
   Genes: KDHFCO_02875

53. 3-hydroxyacyl-[acyl-carrier-protein] dehydratase (n-C18:0), EC 4.2.1.59, 4.2.1.58, 4.2.1.60, 4.2.1.61
   R-3-Hydroxyoctadecanoyl-acyl-carrierprotein- => H2O + trans-octadec-2-enoyl-[acyl-carrier protein]  (cytosol)
   Genes: KDHFCO_02870 or KDHFCO_09235
   KEGG R07764; MetaNetX MNXR94883

54. 3-hydroxyacyl-[acyl-carrier-protein] dehydratase (n-C18:1), EC 4.2.1.59, 4.2.1.58, 4.2.1.60, 4.2.1.61
   (R)-3-hydroxy-cis-vacc-11-enoyl-[acyl-carrier protein] => H2O + trans-3-cis-11-vacceoyl-[acyl-carrier protein]  (cytosol)
   Genes: KDHFCO_02870 or KDHFCO_09235

55. enoyl-[acyl-carrier-protein] reductase (NADH) (n-C18:1), EC 1.3.1.9
   H+ + NADH + trans-3-cis-11-vacceoyl-[acyl-carrier protein] <=> NAD + Octadecenoyl-ACP  (cytosol)
   Genes: KDHFCO_02875

56. cyclopropane fatty acid synthase (Phosphatidylethanolamine, n-C16:0), EC 2.1.1.79
   2 S-Adenosyl-L-methionine + phosphatidylethanolamine dihexadec-9enoyl => 3 H+ + 2 S-Adenosyl-homocysteine + cyclopropane phosphatidylethanolamine dihexadec-9,10-cyclo-anoyl  (cytosol)
   Genes: KDHFCO_11185

57. cyclopropane fatty acid synthase (Phosphatidylglycerol, n-C16:0), EC 2.1.1.79
   2 S-Adenosyl-L-methionine + Phosphatidylglycerol dihexadec-9-enoyl => 2 H+ + 2 S-Adenosyl-homocysteine + cyclopropane phosphatidylglycerol dihexadec-9,10-cyclo-anoyl  (cytosol)
   Genes: KDHFCO_11185

58. cyclopropane fatty acid synthase (Phosphatidylethanolamine, n-C18:0), EC 2.1.1.79
   2 S-Adenosyl-L-methionine + phosphatidylethanolamine dioctadec-11-enoyl => 3 H+ + 2 S-Adenosyl-homocysteine + cyclopropane phosphatidylethanolamine dioctadec-11,12-cyclo-anoyl  (cytosol)
   Genes: KDHFCO_11185

59. cyclopropane fatty acid synthase (Phosphatidylglycerol, n-C18:0), EC 2.1.1.79
   2 S-Adenosyl-L-methionine + Phosphatidylglycerol dioctadec-11-enoyl => 2 H+ + 2 S-Adenosyl-homocysteine + cyclopropane phosphatidylglycerol dioctadec-11,12-cyclo-anoyl  (cytosol)
   Genes: KDHFCO_11185